Degradation of aromatic compounds - Panicum hallii (Hall's panicgrass)
KEGG pathway phai01220
Organism: Panicum hallii (Hall's panicgrass) (Eukaryotes > Plants > Monocots > Grass family)
The steps and any description are KEGG's general ones. This genome's genes are matched to them by orthology.
Class: Pathway map

Reactions:
- trans-Cinnamate => 4-Coumarate. trans-Cinnamate + [Reduced NADPH---hemoprotein reductase] + Oxygen <=> 4-Coumarate + [Oxidized NADPH---hemoprotein reductase] + H2O (R02253, EC 1.14.14.91). Catalysed by trans-cinnamate 4-monooxygenase: 112885850, 112894071, 112895823.
- 6-Hydroxyhexanoic acid => Adipate semialdehyde. 6-Hydroxyhexanoic acid + NADP+ <=> Adipate semialdehyde + NADPH + H+ (R05231, EC 1.1.1.2). Catalysed by alcohol dehydrogenase (NADP+): 112884122, 112884123, 112884612, 112887771, 112892997, 112892998, 112892999, 112895028.
- 1-Hydroxymethylnaphthalene => 1-Naphthaldehyde. 1-Hydroxymethylnaphthalene + NAD+ <=> 1-Naphthaldehyde + NADH + H+ (R06917, EC 1.1.1.1). Catalysed by S-(hydroxymethyl)glutathione dehydrogenase / alcohol dehydrogenase: 112872547, 112875997, 112876324, 112876512, 112877628, 112881769, 112883023, 112902894.
- (2-Naphthyl)methanol => 2-Naphthaldehyde. (2-Naphthyl)methanol + NAD+ <=> 2-Naphthaldehyde + NADH + H+ (R06927, EC 1.1.1.1). Catalysed by S-(hydroxymethyl)glutathione dehydrogenase / alcohol dehydrogenase: 112872547, 112875997, 112876324, 112876512, 112877628, 112881769, 112883023, 112902894.
- Cinnamoyl-CoA => p-Coumaroyl-CoA. Cinnamoyl-CoA + [Reduced NADPH---hemoprotein reductase] + Oxygen <=> p-Coumaroyl-CoA + [Oxidized NADPH---hemoprotein reductase] + H2O (R08815, EC 1.14.14.91). Catalysed by trans-cinnamate 4-monooxygenase: 112885850, 112894071, 112895823.
